Reactions with no subsystem in Enterococcus faecalis V583
Subsystem of EMBL GEMs Enterococcus faecalis V583, a genome-scale metabolic model of Enterococcus faecalis V583. It holds 11 reactions and 10 genes.

1. NAD(P)H-flavin oxidoreductase (FLDO), EC 1.5.1.39
   Reduced FMN + Nicotinamide adenine dinucleotide phosphate -> FMN + H+ + Nicotinamide adenine dinucleotide phosphate - reduced  (cytosol)
   Genes: NP_814953.1

2. IMP cyclohydrolase (ICH), EC 3.5.4.10
   5-Formamido-1-(5-phospho-D-ribosyl)imidazole-4-carboxamide -> H2O + IMP  (cytosol)
   Genes: NP_815479.1

3. Nicotinate phosphoribosyltransferase (NCTPPRT)
   Nicotinate D-ribonucleotide + Diphosphate <-> H+ + Nicotinate + 5-Phospho-alpha-D-ribose 1-diphosphate  (cytosol)
   Genes: NP_816265.1

4. Phosphoglycerate mutase (PGM_1), EC 5.4.2.12
   3-Phospho-D-glycerate <-> D-Glycerate 2-phosphate  (cytosol)
   Genes: NP_816301.1

5. SCYSSL (SCYSSL_1)
   2 Reduced glutathione + S-Sulfo-L-cysteine <-> L-Cysteine + Oxidized glutathione + H+ + Sulfite  (cytosol)

6. Cysteine lyase (nadph) (CYSLY3)
   L-Cysteine + H+ + Nicotinamide adenine dinucleotide phosphate - reduced -> L-Alanine + Hydrogen sulfide + Nicotinamide adenine dinucleotide phosphate  (cytosol)
   Genes: NP_816209.1

7. Biomass reaction (Growth)
   0.000215957 10-Formyltetrahydrofolate + 0.497466 L-Alanine + 0.000215957 S-Adenosyl-L-methionine + 0.286451 L-Arginine + 0.233442 L-Asparagine + 0.233442 L-Aspartate + 52.4155 ATP + 0.00504062 Calcium + 0.00504062 Chloride + 0.000557809 Coenzyme A + 9.68419e-05 Co2+ + 0.129292 CTP + 0.000686609 Cu2+ + 0.0886878 L-Cysteine + 0.0253397 DATP + 0.0261638 DCTP + 0.0261638 DGTP + 0.0253397 DTTP + 0.000215957 Flavin adenine dinucleotide oxidized + 0.00650293 Fe2+ + 0.00756142 Fe3+ + 0.254849 L-Glutamine + 0.254849 L-Glutamate + 0.59329 Glycine + 0.208303 GTP + 47.0666 H2O + 0.0917461 L-Histidine + 0.281354 L-Isoleucine + 0.189029 Potassium + 0.436303 L-Leucine + 0.332324 L-Lysine + 0.148832 L-Methionine + 0.00840103 Magnesium + 0.000215957 5,10-Methylenetetrahydrofolate + 0.000669178 Mn2+ + 9.68419e-05 Menaquinol 8 + 0.00177318 Nicotinamide adenine dinucleotide + 0.000432883 Nicotinamide adenine dinucleotide phosphate + 0.179414 L-Phenylalanine + 0.214074 L-Proline + 0.000215957 Pyridoxal 5'-phosphate + 0.000215957 Riboflavin + 0.208977 L-Serine + 0.004201 Sulfate + 0.000215957 5,6,7,8-Tetrahydrofolate + 0.000215957 Thiamine diphosphate + 0.245675 L-Threonine + 0.0550478 L-Tryptophan + 0.133541 L-Tyrosine + 0.0968419 Undecaprenyl-diphospho-N-acetylmuramoyl-(N-acetylglucosamine)-L-ala-D-glu-meso-2,6-diaminopimeloyl-D-ala-D-ala + 0.139553 UTP + 0.409798 L-Valine + 0.000330231 Zinc -> 52.2462 ADP + 52.2462 H+ + 52.242 Phosphate + 0.749462 Diphosphate  (cytosol)

8. Ferredoxin : nadp reductase (FRNDPR2r_1)
   H+ + Nicotinamide adenine dinucleotide - reduced + 2 Nicotinamide adenine dinucleotide phosphate + Ferredoxin (reduced form 4:2) -> Nicotinamide adenine dinucleotide + 2 Nicotinamide adenine dinucleotide phosphate - reduced + Ferredoxin (oxidized form 4:2)  (cytosol)
   Genes: NP_816202.1

9. Pyruvate synthase (POR_2)
   Coenzyme A + Pyruvate + Ferredoxin (oxidized form 4:2) <-> Acetyl-CoA + CO2 + H+ + Ferredoxin (reduced form 4:2)  (cytosol)
   Genes: NP_815820.1 or NP_816200.1

10. Hydroxymethylglutaryl CoA synthase (ir) (HMGCOASi), EC 2.3.3.10
   Acetoacetyl-CoA + Acetyl-CoA + H2O -> Coenzyme A + H+ + Hydroxymethylglutaryl CoA  (cytosol)
   Genes: NP_815084.1

11. Hydroxymethylglutaryl CoA reductase (ir) (HMGCOARi), EC 1.1.1.34
   2 H+ + 2 Nicotinamide adenine dinucleotide phosphate - reduced + Hydroxymethylglutaryl CoA -> Coenzyme A + 2 Nicotinamide adenine dinucleotide phosphate + R Mevalonate  (cytosol)
   Genes: NP_815085.1